Valine, leucine and isoleucine degradation in Thermobaculum terrenum
Subsystem of 166501.0 (lanl/friendlyNets), a genome-scale metabolic model of Thermobaculum terrenum. It holds 17 reactions and 11 genes.
The model file names no subsystems; reactions are grouped by the subsystem or pathway that their identifiers have in BiGG, VMH, KEGG or MetaCyc, so a group may be only a fragment of its pathway.

reaction | equation | compartment | EC | gene rule | PMID
rxn01355_c0: Propanoyl-CoA:carbon-dioxide ligase (ADP-forming) | Propionyl-CoA + ATP + H2CO3 → D-methylmalonyl-CoA + ADP + Phosphate + H+ | cytosol | 6.4.1.3 | ACZ42527.1 | -
rxn01996_c0: Methylmalonyl-CoA epimerase | L-methylmalonyl-CoA ⇌ D-methylmalonyl-CoA | cytosol | 5.1.99.1 | ACZ42529.1 | -
rxn01925_c0: 2-methylpropanoyl-CoA:enzyme N6-(dihydrolipoyl)lysine S-(2-methylpropanoyl)transferase | Dihydrolipoamide + Isobutyryl-CoA ⇌ CoA + S-(2-Methylpropionyl)-dihydrolipoamide | cytosol | 2.3.1.168 | ACZ41017.1 | -
rxn07431_c0: rxn07431 | Lipoamide + 2-Methyl-1-hydroxypropyl-TPP ⇌ TPP + S-(2-Methylpropionyl)-dihydrolipoamide | cytosol | 1.2.4.4 | ACZ41016.1 and ACZ41015.1 | -
rxn07434_c0: rxn07434 | 3MOP + TPP + H+ → 2-Methyl-1-hydroxybutyl-TPP + CO2 | cytosol | 1.2.4.4 | ACZ41016.1 and ACZ41015.1 | -
rxn07435_c0: rxn07435 | Lipoamide + 2-Methyl-1-hydroxybutyl-TPP ⇌ S-(2-Methylbutanoyl)-dihydrolipoamide-E + TPP | cytosol | 1.2.4.4 | ACZ41016.1 and ACZ41015.1 | -
rxn07433_c0: rxn07433 | 3-Methyl-1-hydroxybutyl-TPP + Lipoamide ⇌ S-(3-Methylbutanoyl)-dihydrolipoamide-E + TPP | cytosol | 1.2.4.4 | ACZ41016.1 and ACZ41015.1 | -
rxn07430_c0: rxn07430 | TPP + H+ + 3-Methyl-2-oxobutanoate → CO2 + 2-Methyl-1-hydroxypropyl-TPP | cytosol | 1.2.4.4 | ACZ41016.1 and ACZ41015.1 | -
rxn07432_c0: rxn07432 | TPP + H+ + 4MOP → CO2 + 3-Methyl-1-hydroxybutyl-TPP | cytosol | 1.2.4.4 | ACZ41016.1 and ACZ41015.1 | -
rxn06586_c0: 3-methylbutanoyl-CoA:enzyme N6-(dihydrolipoyl)lysine S-(3-methylbutanoyl)transferase | Isovaleryl-CoA + Dihydrolipoamide ⇌ CoA + S-(3-Methylbutanoyl)-dihydrolipoamide-E | cytosol | 2.3.1.168 | ACZ41017.1 | -
rxn06335_c0: (S)-2-methylbutanoyl-CoA:enzyme N6-(dihydrolipoyl)lysine S-(2-methylbutanoyl)transferase | 2-Methylbutyryl-CoA + Dihydrolipoamide ⇌ CoA + S-(2-Methylbutanoyl)-dihydrolipoamide-E | cytosol | 2.3.1.168 | ACZ41017.1 | -
rxn01575_c0: L-Isoleucine:2-oxoglutarate aminotransferase | L-Isoleucine + 2-Oxoglutarate ⇌ L-Glutamate + 3MOP | cytosol | 2.6.1.42 | ACZ41699.1 or ACZ41113.1 or ACZ42626.1 | -
rxn00903_c0: L-Valine:2-oxoglutarate aminotransferase | L-Valine + 2-Oxoglutarate ⇌ L-Glutamate + 3-Methyl-2-oxobutanoate | cytosol | 2.6.1.42, 2.6.1.6 | ACZ41699.1 or ACZ41113.1 or ACZ42626.1 | -
rxn00806_c0: L-Leucine:2-oxoglutarate aminotransferase | 2-Oxoglutarate + L-Leucine ⇌ 4MOP + L-Glutamate | cytosol | 2.6.1.42, 2.6.1.6, 2.6.1.67 | ACZ41699.1 or ACZ41113.1 or ACZ42626.1 | -
rxn02949_c0: (S)-3-Hydroxyisobutyryl-CoA hydro-lyase | Methacrylyl-CoA + H2O ⇌ (S)-3-Hydroxyisobutyryl-CoA | cytosol | 4.2.1.17 | ACZ40929.1 | -
rxn02934_c0: (2S,3S)-3-Hydroxy-2-methylbutanoyl-CoA hydro-liase | 2-methyl-3-hydroxy-butyryl-CoA ⇌ Tiglyl-CoA + H2O | cytosol | 4.2.1.17 | ACZ40929.1 | -
rxn00602_c0: (R)-Methylmalonyl-CoA CoA-carbonylmutase | L-methylmalonyl-CoA ⇌ Succinyl-CoA | cytosol | 5.4.99.2 | ACZ42578.1 or ACZ42528.1 | -

Genes: ACZ41016.1, ACZ41015.1, ACZ42527.1, ACZ41017.1, ACZ41699.1, ACZ41113.1, ACZ42626.1, ACZ40929.1, ACZ42529.1, ACZ42578.1, ACZ42528.1